Generated by homology with MetaCyc database (JunGeng/Microbiota-D3): adenosine ribonucleotides de novo biosynthesis
Organism: an organism or community that the file does not name
3 reactions and 3 genes.

- GTP + IMP + L-aspartate → adenylo-succinate + GDP + 2 H+ + phosphate in the system. adenylosuccinate synthetase;adenylosuccinate synthase (EC 6.3.4.4), encoded by WP_039904603.1.
- adenylo-succinate ⇌ AMP + fumarate in the system. adenylosuccinate lyase (EC 4.3.2.2), encoded by WP_039904103.1.
- AMP + ATP ⇌ 2 ADP in the system. adenylate kinase;AMP kinase (EC 2.7.4.3), encoded by WP_004610092.1.